Transport in an organism or community that the file does not name
Subsystem of iJL208 with inactive CHTNDAe (jclachance/iJL208), a genome-scale metabolic model of an organism or community that the file does not name. It holds 64 reactions and 43 genes.

reaction | equation | compartment | EC | gene rule | PMID
ACtr: Acetate transporter | Acetate [cytosol] <=> Acetate [extracellular space] | several | - | - | -
ADEt2: Adenine transport in via proton symport | Adenine [cytosol] + H+ [extracellular space] <=> Adenine [extracellular space] + H+ [cytosol] | several | - | nox [Mfl653] or Mfl413 or Mfl658 | -
ARGt2: L-arginine transport in via proton symport | L-Arginine [extracellular space] + H+ [extracellular space] => L-Arginine [cytosol] + H+ [cytosol] | several | - | Mfl605 or (Mfl183 and Mfl184) | -
ASCBpts: L-ascorbate transport via PEP:Pyr PTS | L-Ascorbate [extracellular space] + Phosphoenolpyruvate [cytosol] => L-ascorbate-6-phosphate [cytosol] + Pyruvate [cytosol] | several | - | ulaA [Mfl643] and Mfl565 | -
ASNt2: L-asparagine transport in via proton symport | L-Asparagine [extracellular space] + H+ [extracellular space] => L-Asparagine [cytosol] + H+ [cytosol] | several | - | Mfl605 or (Mfl183 and Mfl184) | -
CHOLt: Choline transport diffusion | Choline [cytosol] <=> Choline [extracellular space] | several | - | - | -
CO2t: CO2 transporter via diffusion | CO2 [extracellular space] <=> CO2 [cytosol] | several | - | - | -
COAt: CoA transporter | CoA [extracellular space] <=> CoA [cytosol] | several | - | - | -
DIPEPabc1: Dipeptide transport via ABC system (ala-asp) | L-alanyl-L-aspartate [extracellular space] + ATP [cytosol] + H2O [cytosol] => ADP [cytosol] + L-alanyl-L-aspartate [cytosol] + H+ [cytosol] + Phosphate [cytosol] | several | - | Mfl094 and Mfl095 and Mfl096 and dppF [Mfl097] and Mfl098 | -
DIPEPabc10: Dipeptide transport via ABC system (gly-glu) | ATP [cytosol] + glycyl-L-glutamic acid [extracellular space] + H2O [cytosol] => ADP [cytosol] + glycyl-L-glutamic acid [cytosol] + H+ [cytosol] + Phosphate [cytosol] | several | - | Mfl094 and Mfl095 and Mfl096 and dppF [Mfl097] and Mfl098 | -
DIPEPabc11: Dipeptide transport via ABC system (gly-met) | ATP [cytosol] + N-Glycyl-L-methionine [extracellular space] + H2O [cytosol] => ADP [cytosol] + N-Glycyl-L-methionine [cytosol] + H+ [cytosol] + Phosphate [cytosol] | several | - | Mfl094 and Mfl095 and Mfl096 and dppF [Mfl097] and Mfl098 | -
DIPEPabc12: Dipeptide transport via ABC system (met-ala) | ATP [cytosol] + H2O [cytosol] + met-L-ala-L [extracellular space] => ADP [cytosol] + H+ [cytosol] + met-L-ala-L [cytosol] + Phosphate [cytosol] | several | - | Mfl094 and Mfl095 and Mfl096 and dppF [Mfl097] and Mfl098 | -
DIPEPabc13: Dipeptide transport via ABC system (gly-asp) | ATP [cytosol] + N-glycyl-L-aspartic acid [extracellular space] + H2O [cytosol] => ADP [cytosol] + N-glycyl-L-aspartic acid [cytosol] + H+ [cytosol] + Phosphate [cytosol] | several | - | Mfl094 and Mfl095 and Mfl096 and dppF [Mfl097] and Mfl098 | -
DIPEPabc14: Dipeptide transport via ABC system (gly-pro-L) | ATP [cytosol] + L-Proline, 1-glycyl- [extracellular space] + H2O [cytosol] => ADP [cytosol] + L-Proline, 1-glycyl- [cytosol] + H+ [cytosol] + Phosphate [cytosol] | several | - | Mfl094 and Mfl095 and Mfl096 and dppF [Mfl097] and Mfl098 | -
DIPEPabc15: Dipeptide transport via ABC system (cgly) | ATP [cytosol] + Cys-Gly [extracellular space] + H2O [cytosol] => ADP [cytosol] + Cys-Gly [cytosol] + H+ [cytosol] + Phosphate [cytosol] | several | - | Mfl094 and Mfl095 and Mfl096 and dppF [Mfl097] and Mfl098 | -
DIPEPabc2: Dipeptide transport via ABC system (ala-gln) | ala-L-gln-L [extracellular space] + ATP [cytosol] + H2O [cytosol] => ADP [cytosol] + ala-L-gln-L [cytosol] + H+ [cytosol] + Phosphate [cytosol] | several | - | Mfl094 and Mfl095 and Mfl096 and dppF [Mfl097] and Mfl098 | -
DIPEPabc3: Dipeptide transport via ABC system (ala-glu) | ala-L-glu-L [extracellular space] + ATP [cytosol] + H2O [cytosol] => ADP [cytosol] + ala-L-glu-L [cytosol] + H+ [cytosol] + Phosphate [cytosol] | several | - | Mfl094 and Mfl095 and Mfl096 and dppF [Mfl097] and Mfl098 | -
DIPEPabc4: Dipeptide transport via ABC system (ala-gly) | L-alanylglycine [extracellular space] + ATP [cytosol] + H2O [cytosol] => L-alanylglycine [cytosol] + ADP [cytosol] + H+ [cytosol] + Phosphate [cytosol] | several | - | Mfl094 and Mfl095 and Mfl096 and dppF [Mfl097] and Mfl098 | -
DIPEPabc5: Dipeptide transport via ABC system (ala-his) | Alanylhistidine [extracellular space] + ATP [cytosol] + H2O [cytosol] => ADP [cytosol] + Alanylhistidine [cytosol] + H+ [cytosol] + Phosphate [cytosol] | several | - | Mfl094 and Mfl095 and Mfl096 and dppF [Mfl097] and Mfl098 | -
DIPEPabc6: Dipeptide transport via ABC system (ala-leu) | N-L-Alanyl-L-leucine [extracellular space] + ATP [cytosol] + H2O [cytosol] => ADP [cytosol] + N-L-Alanyl-L-leucine [cytosol] + H+ [cytosol] + Phosphate [cytosol] | several | - | Mfl094 and Mfl095 and Mfl096 and dppF [Mfl097] and Mfl098 | -
DIPEPabc7: Dipeptide transport via ABC system (ala-thr) | N-L-alanyl-L-threonine [extracellular space] + ATP [cytosol] + H2O [cytosol] => ADP [cytosol] + N-L-alanyl-L-threonine [cytosol] + H+ [cytosol] + Phosphate [cytosol] | several | - | Mfl094 and Mfl095 and Mfl096 and dppF [Mfl097] and Mfl098 | -
DIPEPabc8: Dipeptide transport via ABC system (gly-asn) | ATP [cytosol] + glycyl-L-asparagine [extracellular space] + H2O [cytosol] => ADP [cytosol] + glycyl-L-asparagine [cytosol] + H+ [cytosol] + Phosphate [cytosol] | several | - | Mfl094 and Mfl095 and Mfl096 and dppF [Mfl097] and Mfl098 | -
DIPEPabc9: Dipeptide transport via ABC system (gly-gln) | ATP [cytosol] + L-Glycylglutamine [extracellular space] + H2O [cytosol] => ADP [cytosol] + L-Glycylglutamine [cytosol] + H+ [cytosol] + Phosphate [cytosol] | several | - | Mfl094 and Mfl095 and Mfl096 and dppF [Mfl097] and Mfl098 | -
FOLt: folate transport via proton simport | Folate [extracellular space] + H+ [extracellular space] <=> Folate [cytosol] + H+ [cytosol] | several | - | Mfl061 and Mfl086 | -
FRUpts2: Fructose transport via PEP:Pyr PTS (f6p generating) | D-Fructose [extracellular space] + Phosphoenolpyruvate [cytosol] => D-Fructose 6-phosphate [cytosol] + Pyruvate [cytosol] | several | - | fruA [Mfl181] | -
GAMpts: D-glucosamine transport via PEP:Pyr PTS | D-Glucosamine [extracellular space] + Phosphoenolpyruvate [cytosol] => D-Glucosamine 6-phosphate [cytosol] + Pyruvate [cytosol] | several | - | Mfl519 and Mfl565 | -
GLCpts: D-glucose transport via PEP:Pyr PTS | D-Glucose [extracellular space] + Phosphoenolpyruvate [cytosol] => D-Glucose 6-phosphate [cytosol] + Pyruvate [cytosol] | several | - | (Mfl187 and Mfl565) or (ptsG_1 [Mfl214] and Mfl565) | -
GLUt4: Na+/glutamate symport | L-Glutamate [extracellular space] + Sodium [extracellular space] => L-Glutamate [cytosol] + Sodium [cytosol] | several | - | Mfl652 | -
GLYC3Pabc: sn-Glycerol 3-phosphate transport via ABC system | ATP [cytosol] + Glycerol 3-phosphate [extracellular space] + H2O [cytosol] => ADP [cytosol] + Glycerol 3-phosphate [cytosol] + H+ [cytosol] + Phosphate [cytosol] | several | 3.6.3.20 | ugpE [Mfl026] and Mfl023 and ugpC [Mfl024] and ugpA [Mfl025] | -
GUAt2: Guanine transport via proton symport | Guanine [cytosol] + H+ [extracellular space] <=> Guanine [extracellular space] + H+ [cytosol] | several | - | nox [Mfl653] or Mfl413 or Mfl658 | -
H2Ot: H2O transport via diffusion | H2O [extracellular space] <=> H2O [cytosol] | several | - | - | -
HISt2: L-histidine transport in via proton symport | H+ [extracellular space] + L-Histidine [extracellular space] => H+ [cytosol] + L-Histidine [cytosol] | several | - | Mfl605 or (Mfl183 and Mfl184) | -
ILEt2: L-isoleucine transport in via proton symport | H+ [extracellular space] + L-Isoleucine [extracellular space] => H+ [cytosol] + L-Isoleucine [cytosol] | several | - | Mfl605 or (Mfl183 and Mfl184) | -
INOSTt: Myo-inositol transport | H+ [extracellular space] + Myo-Inositol [extracellular space] <=> H+ [cytosol] + Myo-Inositol [cytosol] | several | - | - | -
LYSt3: L-lysine transport out via proton antiport | H+ [extracellular space] + L-Lysine [cytosol] <=> H+ [cytosol] + L-Lysine [extracellular space] | several | - | - | -
L_LACt: L-lactate export via diffusion | L-Lactate [cytosol] <=> L-Lactate [extracellular space] | several | - | - | -
MALt: Malate exchange, diffusion | L-Malate [extracellular space] <=> L-Malate [cytosol] | several | - | Mfl378 | -
MANpts: D-mannose transport via PEP:Pyr PTS | D-mannose [extracellular space] + Phosphoenolpyruvate [cytosol] => D-Mannose 6-phosphate [cytosol] + Pyruvate [cytosol] | several | - | ptsG_1 [Mfl214] and Mfl565 | -
METabc: L-methionine transport via ABC system | ATP [cytosol] + H2O [cytosol] + L-Methionine [extracellular space] <=> ADP [cytosol] + H+ [cytosol] + L-Methionine [cytosol] + Phosphate [cytosol] | several | - | - | -
NCAMt2: Nicotinamide transport in via proton symport | H+ [extracellular space] + Nicotinamide [extracellular space] <=> H+ [cytosol] + Nicotinamide [cytosol] | several | - | nox [Mfl653] or Mfl413 or Mfl658 | -
O2t: O2 transport by diffusion | Oxygen [extracellular space] <=> O2 [cytosol] | several | - | - | -
OCDCAtr: Octadecanoate (n-C18:0) transport | Octadecanoate (n-C18:0) [cytosol] <=> Octadecanoate (n-C18:0) [extracellular space] | several | - | degV [Mfl590] and degV [Mfl591] | -
PHEt6: L-phenylalanine transport in/out via proton symport | H+ [extracellular space] + L-Phenylalanine [extracellular space] <=> H+ [cytosol] + L-Phenylalanine [cytosol] | several | - | - | -
PPTabc: Phosphonate Transport abc | ATP [cytosol] + H2O [cytosol] + Phosphonate [extracellular space] => ADP [cytosol] + H+ [cytosol] + Phosphate [cytosol] + Phosphonate [cytosol] | several | - | P29 [Mfl572] and Mfl571 | - Closed in the default model.
PROt2: L-proline transport in via proton symport | H+ [extracellular space] + L-Proline [extracellular space] => H+ [cytosol] + L-Proline [cytosol] | several | - | Mfl605 or (Mfl183 and Mfl184) | -
PTRCORNt7: putrescine/ornithine antiporter | Ornithine [cytosol] + Putrescine [extracellular space] <=> Ornithine [extracellular space] + Putrescine [cytosol] | several | - | Mfl664 | -
PTRCabc: putrescine transport via ABC system | ATP [cytosol] + H2O [cytosol] + Putrescine [extracellular space] => ADP [cytosol] + H+ [cytosol] + Phosphate [cytosol] + Putrescine [cytosol] | several | 3.6.3.31 | Mfl509 and potB [Mfl510] and Mfl511 | -
RIBFLVt2: riboflavin transport in via proton symport | H+ [extracellular space] + Riboflavin [extracellular space] => H+ [cytosol] + Riboflavin [cytosol] | several | - | Mfl576 | -
RIBabc: D-ribose transport via ABC system | ATP [cytosol] + H2O [cytosol] + D-Ribose [extracellular space] => ADP [cytosol] + H+ [cytosol] + Phosphate [cytosol] + D-Ribose [cytosol] | several | 3.6.3.17 | (rbsC [Mfl666] and Mfl667) and Mfl669 and Mfl668 | -
SERt2: L-serine transport in via proton symport | H+ [extracellular space] + L-Serine [extracellular space] => H+ [cytosol] + L-Serine [cytosol] | several | - | Mfl605 or (Mfl183 and Mfl184) | -
SPMDabc: spermidine transport via ABC system | ATP [cytosol] + H2O [cytosol] + Spermidine [extracellular space] => ADP [cytosol] + H+ [cytosol] + Phosphate [cytosol] + Spermidine [cytosol] | several | 3.6.3.31 | Mfl509 and potB [Mfl510] and Mfl511 | -
SUCpts: sucrose transport via PEP:Pyr PTS | Phosphoenolpyruvate [cytosol] + Sucrose [extracellular space] => Pyruvate [cytosol] + Sucrose 6-phosphate [cytosol] | several | - | (Mfl516 and Mfl527) or (Mfl519 and Mfl565) | -
THMabc: Thiamine transport via ABC system | ATP [cytosol] + H2O [cytosol] + Thiamin [extracellular space] => ADP [cytosol] + H+ [cytosol] + Phosphate [cytosol] + Thiamin [cytosol] | several | - | Mfl035 | -
THYMDt1: Thymidine transport via diffusion | Thymidine [cytosol] <=> Thymidine [extracellular space] | several | - | - | -
TREpts: trehalose transport via PEP:Pyr PTS | Phosphoenolpyruvate [cytosol] + Trehalose [extracellular space] => Pyruvate [cytosol] + alpha,alpha'-Trehalose 6-phosphate [cytosol] | several | 2.7.1.69 | Mfl500 and Mfl431 and Mfl426 and Mfl519 and Mfl565 | -
TRPt2: L-tryptophan transport in via proton symport | H+ [extracellular space] + L-Tryptophan [extracellular space] => H+ [cytosol] + L-Tryptophan [cytosol] | several | - | Mfl605 or (Mfl183 and Mfl184) | -
TYRt2: tyrosine peroxisomal transport via proton symport | H+ [cytosol] + L-Tyrosine [cytosol] <=> H+ [extracellular space] + L-Tyrosine [extracellular space] | several | - | Mfl605 or (Mfl183 and Mfl184) | -
URAt2: Uracil transport in via proton symport | H+ [extracellular space] + Uracil [extracellular space] <=> H+ [cytosol] + Uracil [cytosol] | several | - | nox [Mfl653] or Mfl413 or Mfl658 | -
VALt2: L-valine transport in via proton symport | H+ [extracellular space] + L-Valine [extracellular space] => H+ [cytosol] + L-Valine [cytosol] | several | - | Mfl605 or (Mfl183 and Mfl184) | -
XANt: xanthine reversible transport | Xanthine [extracellular space] <=> Xanthine [cytosol] | several | - | Mfl413 or Mfl658 | -
acaldt: Acetaldehyde transport | Acetaldehyde [extracellular space] <=> Acetaldehyde [cytosol] | several | - | - | -
gsnt: Guanosine transport | Guanosine [extracellular space] <=> Guanosine [cytosol] | several | - | - | -
lipoatet: Lipoate transport | Lipoate [extracellular space] <=> Lipoate [cytosol] | several | - | - | -
pyr5ct: 1-pyrroline-5-carboxylate transport | 1-Pyrroline-5-carboxylate [cytosol] <=> 1-pyrroline-5-carboxylate [extracellular space] | several | - | - | -

Genes: nox, Mfl413, Mfl658, Mfl605, Mfl183, Mfl184, ulaA, Mfl565, Mfl094, Mfl095, Mfl096, dppF, Mfl098, Mfl061, Mfl086, fruA, Mfl519, Mfl187, ptsG_1, Mfl652, ugpE, Mfl023, ugpC, ugpA, Mfl378, degV, P29, Mfl571, Mfl664, Mfl509, potB, Mfl511, Mfl576, rbsC, Mfl667, Mfl669, Mfl668, Mfl516, Mfl527, Mfl035, Mfl500, Mfl431, Mfl426